Cardiolipin Biosynthesis CL(a-13:0/i-15:0/i-24:0/i-22:0)[rac] (SMP0399941)

Organism: Homo sapiens
Category: Metabolite Pathway / Metabolic

Description
Cardiolipin (CL) is an important component of the inner mitochondrial membrane where it constitutes about 20% of the total lipid composition. It is essential for the optimal function of numerous enzymes that are involved in mitochondrial energy metabolism (Wikipedia). Cardiolipin biosynthesis occurs mainly in the mitochondria, but there also exists an alternative synthesis route for CDP-diacylglycerol that takes place in the endoplasmic reticulum. This second route may supplement this pathway. All membrane-localized enzymes are coloured dark green in the image. First, dihydroxyacetone phosphate (or glycerone phosphate) from glycolysis is used by the cytosolic enzyme glycerol-3-phosphate dehydrogenase [NAD(+)] to synthesize sn-glycerol 3-phosphate. Second, the mitochondrial outer membrane enzyme glycerol-3-phosphate acyltransferase esterifies an acyl-group to the sn-1 position of sn-glycerol 3-phosphate to form 1-acyl-sn-glycerol 3-phosphate (lysophosphatidic acid or LPA). Third, the enzyme 1-acyl-sn-glycerol-3-phosphate acyltransferase converts LPA into phosphatidic acid (PA or 1,2-diacyl-sn-glycerol 3-phosphate) by esterifying an acyl-group to the sn-2 position of the glycerol backbone. PA is then transferred to the inner mitochondrial membrane to continue cardiolipin synthesis. Fourth, magnesium-dependent phosphatidate cytidylyltransferase catalyzes the conversion of PA into CDP-diacylglycerol. Fifth, CDP-diacylglycerol--glycerol-3-phosphate 3-phosphatidyltransferase synthesizes phosphatidylglycerophosphate (PGP). Sixth, phosphatidylglycerophosphatase and protein-tyrosine phosphatase dephosphorylates PGP to form phosphatidylglycerol (PG). Last, cardiolipin synthase catalyzes the synthesis of cardiolipin by transferring a phosphatidyl group from a second CDP-diacylglycerol to PG. It requires a divalent metal cation cofactor.

Reactions among these elements
1. Dihydroxyacetone phosphate + NADH => Glycerol 3-phosphate + NAD; catalyst: Glycerol-3-phosphate dehydrogenase [NAD(+)], cytoplasmic (GPD1)
2. Anteisotridecanoyl-CoA + Glycerol 3-phosphate => Coenzyme A + LysoPA(a-13:0/0:0); catalyst: Glycerol-3-phosphate acyltransferase (GPAM)
3. LysoPA(a-13:0/0:0) + Isopentadecanoyl-CoA => PA(a-13:0/i-15:0) + Coenzyme A; catalyst: 1-Acyl-sn-glycerol-3-phosphate acyltransferase epsilon (AGPAT5)
4. Cytidine triphosphate + PA(a-13:0/i-15:0) => Pyrophosphate + CDP-DG(a-13:0/i-15:0); catalyst: Phosphatidate cytidylyltransferase 2 (CDS2)
5. CDP-DG(a-13:0/i-15:0) + Glycerol 3-phosphate => PGP(a-13:0/i-15:0) + Cytidine monophosphate; catalyst: CDP-diacylglycerol--glycerol-3-phosphate 3-phosphatidyltransferase, mitochondrial (PGS1)

Proteins
Glycerol-3-phosphate dehydrogenase [NAD(+)], cytoplasmic (GPD1, P21695); 1-Acyl-sn-glycerol-3-phosphate acyltransferase epsilon (AGPAT5, Q9NUQ2); Phosphatidate cytidylyltransferase 2 (CDS2, O95674); CDP-diacylglycerol--glycerol-3-phosphate 3-phosphatidyltransferase, mitochondrial (PGS1, Q32NB8); Phosphatidylglycerophosphatase and protein-tyrosine phosphatase 1 (PTPMT1, Q8WUK0); Cardiolipin synthase (CRLS1, Q9UJA2); Glycerol-3-phosphate acyltransferase

Genes in the diagram
GPAM

Metabolites
Anteisotridecanoyl-CoA; CDP-DG(a-13:0/i-15:0); CDP-DG(i-24:0/i-22:0); Coenzyme A; Cytidine monophosphate; Cytidine triphosphate; Dihydroxyacetone phosphate; Glycerol 3-phosphate; Hydrogen Ion; Isopentadecanoyl-CoA; LysoPA(a-13:0/0:0); NAD; NADH; PA(a-13:0/i-15:0); PG(16:0/16:0); PGP(a-13:0/i-15:0); Phosphate; Pyrophosphate; Water

References
PMID 16678169, PMID 21173190, PMID 22409430, PMID 16460752, PMID 24549054, PMID 7772607, PMID 14702039, PMID 17974005